Glycerolipid metabolism in Homo sapiens
Subsystem of blankName (QuantitativeBiology/ai-hackathon-humangem), a genome-scale metabolic model of Homo sapiens. It holds 76 reactions and 65 genes.

reaction | equation | compartment | EC | gene rule | PMID
glycerol:NADP+ oxidoreductase | glyceraldehyde + H+ + NADPH <=> glycerol + NADP+ | cytosol | 1.1.1.1, 1.1.1.2, 1.1.1.21, 1.1.1.72 | AKR1B1 or AKR1A1 or ADH6 or ADH1A or ADH7 or ADH1B or ADH5 or AKR1B10 or ADH4 or ADH1C | 11716357, 6753936, 6815419, 8916913, 9693960
D-Glyceraldehyde:NAD+ oxidoreductase | glyceraldehyde + H2O + NAD+ => glycerate + 2 H+ + NADH | cytosol | 1.2.1.3 | ALDH3A2 or ALDH2 or ALDH1B1 or ALDH9A1 or ALDH7A1 | 12705826, 170276, 6189823, 6285247, 8155713
glycerol:NADP+ oxidoreductase | glycerol + NADP+ => glyceraldehyde + H+ + NADPH | mitochondria | 1.1.1.1, 1.1.1.2, 1.1.1.21, 1.1.1.72 | AKR1B1 or AKR1A1 or ADH6 or ADH1A or ADH7 or ADH1B or ADH5 or AKR1B10 or ADH4 or ADH1C | 11716357, 6753936, 6815419, 8916913, 9693960
D-Glyceraldehyde:NAD+ oxidoreductase | glyceraldehyde + H2O + NAD+ => glycerate + 2 H+ + NADH | mitochondria | 1.2.1.3 | ALDH3A2 or ALDH2 or ALDH1B1 or ALDH9A1 or ALDH7A1 | 12705826, 170276, 6189823, 6285247, 8155713
phosphatidylcholine 2-acylhydrolase | H2O + PC-LD pool => 2-lysolecithin pool + H+ + fatty acid pool | endoplasmic reticulum | 3.1.1.4 | PLA2G10 or PLA2G3 or PLA2G4C or PLA2G4A or PLA2G2D or PLA2G12A or PLA2G5 or PLA2G2F or PLA2G4D or PLB1 or PLA2G4F or PLA2G1B or PLAAT3 or PLA2G6 or PLA2G4E or PLA2G2A or PLA2G2E or PLA2G4B | 11275266, 14744027, 7356635
MAR00486 | lauroyl-CoA + sn-glycerol-3-phosphate => 1-acylglycerol-3P-laur + CoA | cytosol | 2.3.1.15 | GPAM or GPAT3 or GPAT4 or GPAT2 | 12573444, 17170135, 17389595
MAR00487 | sn-glycerol-3-phosphate + tridecanoyl-CoA => 1-acylglycerol-3P-tridec + CoA | cytosol | 2.3.1.15 | GPAM or GPAT3 or GPAT4 or GPAT2 | 12573444, 17170135, 17389595
MAR00488 | myristoyl-CoA + sn-glycerol-3-phosphate => 1-acylglycerol-3P-myrist + CoA | cytosol | 2.3.1.15 | GPAM or GPAT3 or GPAT4 or GPAT2 | 12573444, 17170135, 17389595
MAR00489 | (9E)-tetradecenoyl-CoA + sn-glycerol-3-phosphate => 1-acylglycerol-3P-9-tetrade + CoA | cytosol | 2.3.1.15 | GPAM or GPAT3 or GPAT4 or GPAT2 | 12573444, 17170135, 17389595
MAR00490 | (7Z)-tetradecenoyl-CoA + sn-glycerol-3-phosphate => 1-acylglycerol-3P-7-tetrade + CoA | cytosol | 2.3.1.15 | GPAM or GPAT3 or GPAT4 or GPAT2 | 12573444, 17170135, 17389595
MAR00491 | 5-tetradecenoyl-CoA + sn-glycerol-3-phosphate => 1-acylglycerol-3P-5-tetrade + CoA | cytosol | 2.3.1.15 | GPAM or GPAT3 or GPAT4 or GPAT2 | 12573444, 17170135, 17389595
MAR00492 | pentadecanoyl-CoA + sn-glycerol-3-phosphate => 1-acylglycerol-3P-pentade + CoA | cytosol | 2.3.1.15 | GPAM or GPAT3 or GPAT4 or GPAT2 | 12573444, 17170135, 17389595
MAR00493 | palmitoyl-CoA + sn-glycerol-3-phosphate => 1-acylglycerol-3P-palm + CoA | cytosol | 2.3.1.15 | GPAM or GPAT3 or GPAT4 or GPAT2 | 12573444, 17170135, 17389595
MAR00494 | palmitoleoyl-CoA + sn-glycerol-3-phosphate => 1-acylglycerol-3P-palmn + CoA | cytosol | 2.3.1.15 | GPAM or GPAT3 or GPAT4 or GPAT2 | 12573444, 17170135, 17389595
MAR00495 | 7-hexadecenoyl-CoA + sn-glycerol-3-phosphate => 1-acylglycerol-3P-7-hexade + CoA | cytosol | 2.3.1.15 | GPAM or GPAT3 or GPAT4 or GPAT2 | 12573444, 17170135, 17389595
MAR00496 | heptadecanoyl-CoA + sn-glycerol-3-phosphate => 1-acylglycerol-3P-heptade + CoA | cytosol | 2.3.1.15 | GPAM or GPAT3 or GPAT4 or GPAT2 | 12573444, 17170135, 17389595
MAR00497 | (10Z)-heptadecenoyl-CoA + sn-glycerol-3-phosphate => 1-acylglycerol-3P-10-heptade + CoA | cytosol | 2.3.1.15 | GPAM or GPAT3 or GPAT4 or GPAT2 | 12573444, 17170135, 17389595
MAR00498 | 9-heptadecenoyl-CoA + sn-glycerol-3-phosphate => 1-acylglycerol-3P-9-heptade + CoA | cytosol | 2.3.1.15 | GPAM or GPAT3 or GPAT4 or GPAT2 | 12573444, 17170135, 17389595
MAR00499 | sn-glycerol-3-phosphate + stearoyl-CoA => 1-acylglycerol-3P-stea + CoA | cytosol | 2.3.1.15 | GPAM or GPAT3 or GPAT4 or GPAT2 | 12573444, 17170135, 17389595
MAR00500 | (13Z)-octadecenoyl-CoA + sn-glycerol-3-phosphate => 1-acylglycerol-3P-13-octade + CoA | cytosol | 2.3.1.15 | GPAM or GPAT3 or GPAT4 or GPAT2 | 12573444, 17170135, 17389595
MAR00501 | cis-vaccenoyl-CoA + sn-glycerol-3-phosphate => 1-acylglycerol-3P-cis-vac + CoA | cytosol | 2.3.1.15 | GPAM or GPAT3 or GPAT4 or GPAT2 | 12573444, 17170135, 17389595
MAR00502 | oleoyl-CoA + sn-glycerol-3-phosphate => 1-acylglycerol-3P-ol + CoA | cytosol | 2.3.1.15 | GPAM or GPAT3 or GPAT4 or GPAT2 | 12573444, 17170135, 17389595
MAR00503 | (9E)-octadecenoyl-CoA + sn-glycerol-3-phosphate => 1-acylglycerol-3P-9-octade + CoA | cytosol | 2.3.1.15 | GPAM or GPAT3 or GPAT4 or GPAT2 | 12573444, 17170135, 17389595
MAR00504 | (7Z)-octadecenoyl-CoA + sn-glycerol-3-phosphate => 1-acylglycerol-3P-7-octade + CoA | cytosol | 2.3.1.15 | GPAM or GPAT3 or GPAT4 or GPAT2 | 12573444, 17170135, 17389595
MAR00505 | (6Z,9Z)-octadecadienoyl-CoA + sn-glycerol-3-phosphate => 1-acylglycerol-3P-6,9-octa + CoA | cytosol | 2.3.1.15 | GPAM or GPAT3 or GPAT4 or GPAT2 | 12573444, 17170135, 17389595
MAR00506 | nonadecanoyl-CoA + sn-glycerol-3-phosphate => 1-acylglycerol-3P-nanode + CoA | cytosol | 2.3.1.15 | GPAM or GPAT3 or GPAT4 or GPAT2 | -
MAR00507 | eicosanoyl-CoA + sn-glycerol-3-phosphate => 1-acylglycerol-3P-eico + CoA | cytosol | 2.3.1.15 | GPAM or GPAT3 or GPAT4 or GPAT2 | 12573444, 17170135, 17389595
MAR00508 | (13Z)-eicosenoyl-CoA + sn-glycerol-3-phosphate => 1-acylglycerol-3P-13-eicose + CoA | cytosol | 2.3.1.15 | GPAM or GPAT3 or GPAT4 or GPAT2 | 12573444, 17170135, 17389595
MAR00509 | (11Z)-eicosenoyl-CoA + sn-glycerol-3-phosphate => 1-acylglycerol-3P-11-eico + CoA | cytosol | 2.3.1.15 | GPAM or GPAT3 or GPAT4 or GPAT2 | 12573444, 17170135, 17389595
MAR00510 | 9-eicosenoyl-CoA + sn-glycerol-3-phosphate => 1-acylglycerol-3P-9-eicose + CoA | cytosol | 2.3.1.15 | GPAM or GPAT3 or GPAT4 or GPAT2 | 12573444, 17170135, 17389595
MAR00511 | (8Z,11Z)-eicosadienoyl-CoA + sn-glycerol-3-phosphate => 1-acylglycerol-3P-8,11-eico + CoA | cytosol | 2.3.1.15 | GPAM or GPAT3 or GPAT4 or GPAT2 | 12573444, 17170135, 17389595
MAR00512 | (5Z,8Z,11Z)-eicosatrienoyl-CoA + sn-glycerol-3-phosphate => 1-acylglycerol-3P-5,8,11-eico + CoA | cytosol | 2.3.1.15 | GPAM or GPAT3 or GPAT4 or GPAT2 | 12573444, 17170135, 17389595
MAR00513 | heneicosanoyl-CoA + sn-glycerol-3-phosphate => 1-acylglycerol-3P-heneico + CoA | cytosol | 2.3.1.15 | GPAM or GPAT3 or GPAT4 or GPAT2 | -
MAR00514 | docosanoyl-CoA + sn-glycerol-3-phosphate => 1-acylglycerol-3P-docosa + CoA | cytosol | 2.3.1.15 | GPAM or GPAT3 or GPAT4 or GPAT2 | 12573444, 17170135, 17389595
MAR00515 | (13Z)-docosenoyl-CoA + sn-glycerol-3-phosphate => 1-acylglycerol-3P-13-docose + CoA | cytosol | 2.3.1.15 | GPAM or GPAT3 or GPAT4 or GPAT2 | 12573444, 17170135, 17389595
MAR00516 | (11Z)-docosenoyl-CoA + sn-glycerol-3-phosphate => 1-acylglycerol-3P-11-docose + CoA | cytosol | 2.3.1.15 | GPAM or GPAT3 or GPAT4 or GPAT2 | 12573444, 17170135, 17389595
MAR00517 | sn-glycerol-3-phosphate + tricosanoyl-CoA => 1-acylglycerol-3P-trico + CoA | cytosol | 2.3.1.15 | GPAM or GPAT3 or GPAT4 or GPAT2 | 12573444, 17170135, 17389595
MAR00518 | sn-glycerol-3-phosphate + tetracosanoyl-CoA => 1-acylglycerol-3P-tetraco + CoA | cytosol | 2.3.1.15 | GPAM or GPAT3 or GPAT4 or GPAT2 | 12573444, 17170135, 17389595
MAR00519 | (15Z)-tetracosenoyl-CoA + sn-glycerol-3-phosphate => 1-acylglycerol-3P-15-tetra + CoA | cytosol | 2.3.1.15 | GPAM or GPAT3 or GPAT4 or GPAT2 | 12573444, 17170135, 17389595
MAR00520 | hexacosanoyl-CoA + sn-glycerol-3-phosphate => 1-acylglycerol-3P-hexacosa + CoA | cytosol | 2.3.1.15 | GPAM or GPAT3 or GPAT4 or GPAT2 | 12573444, 17170135, 17389595
MAR00521 | hexacosenoyl-CoA + sn-glycerol-3-phosphate => 1-acylglycerol-3P-hexecose + CoA | cytosol | 2.3.1.15 | GPAM or GPAT3 or GPAT4 or GPAT2 | 12573444, 17170135, 17389595
MAR00522 | linolenoyl-CoA + sn-glycerol-3-phosphate => 1-acylglycerol-3P-linolen + CoA | cytosol | 2.3.1.15 | GPAM or GPAT3 or GPAT4 or GPAT2 | 12573444, 17170135, 17389595
MAR00523 | (6Z,9Z,12Z,15Z)-octadecatetraenoyl-CoA + sn-glycerol-3-phosphate => 1-acylglycerol-3P-6,9,12,15-octa + CoA | cytosol | 2.3.1.15 | GPAM or GPAT3 or GPAT4 or GPAT2 | 12573444, 17170135, 17389595
MAR00524 | (8Z,11Z,14Z,17Z)-eicosatetraenoyl-CoA + sn-glycerol-3-phosphate => 1-acylglycerol-3P-8,11,14,17-eico + CoA | cytosol | 2.3.1.15 | GPAM or GPAT3 or GPAT4 or GPAT2 | 12573444, 17170135, 17389595
MAR00525 | (5Z,8Z,11Z,14Z,17Z)-eicosapentaenoyl-CoA + sn-glycerol-3-phosphate => 1-acylglycerol-3P-5,8,11,14,17-eico + CoA | cytosol | 2.3.1.15 | GPAM or GPAT3 or GPAT4 or GPAT2 | 12573444, 17170135, 17389595
MAR00526 | (7Z,10Z,13Z,16Z,19Z)-docosapentaenoyl-CoA + sn-glycerol-3-phosphate => 1-acylglycerol-3P-7,10,13,16,19-docosa + CoA | cytosol | 2.3.1.15 | GPAM or GPAT3 or GPAT4 or GPAT2 | 12573444, 17170135, 17389595
MAR00527 | (9Z,12Z,15Z,18Z,21Z)-tetracosapentaenoyl-CoA + sn-glycerol-3-phosphate => 1-acylglycerol-3P-9,12,15,18,21-tetra + CoA | cytosol | 2.3.1.15 | GPAM or GPAT3 or GPAT4 or GPAT2 | 12573444, 17170135, 17389595
MAR00528 | (6Z,9Z,12Z,15Z,18Z,21Z)-tetracosahexaenoyl-CoA + sn-glycerol-3-phosphate => 1-acylglycerol-3P-6,9,12,15,18,21-tetra + CoA | cytosol | 2.3.1.15 | GPAM or GPAT3 or GPAT4 or GPAT2 | 12573444, 17170135, 17389595
MAR00529 | (4Z,7Z,10Z,13Z,16Z,19Z)-docosahexaenoyl-CoA + sn-glycerol-3-phosphate => 1-acylglycerol-3P-4,7,10,13,16,19-doco + CoA | cytosol | 2.3.1.15 | GPAM or GPAT3 or GPAT4 or GPAT2 | 12573444, 17170135, 17389595
MAR00530 | (11Z,14Z,17Z)-eicosatrienoyl-CoA + sn-glycerol-3-phosphate => 1-acylglycerol-3P-11,14,17-eico + CoA | cytosol | 2.3.1.15 | GPAM or GPAT3 or GPAT4 or GPAT2 | 12573444, 17170135, 17389595
MAR00531 | 13,16,19-docosatrienoyl-CoA + sn-glycerol-3-phosphate => 1-acylglycerol-3P-13,16,19-doco + CoA | cytosol | 2.3.1.15 | GPAM or GPAT3 or GPAT4 or GPAT2 | 12573444, 17170135, 17389595
MAR00532 | 10,13,16,19-docosatetraenoyl-CoA + sn-glycerol-3-phosphate => 1-acylglycerol-3P-10,13,16,19-doco + CoA | cytosol | 2.3.1.15 | GPAM or GPAT3 or GPAT4 or GPAT2 | 12573444, 17170135, 17389595
MAR00533 | 12,15,18,21-tetracosatetraenoyl-CoA + sn-glycerol-3-phosphate => 1-acylglycerol-3P-12,15,18,21-tetra + CoA | cytosol | 2.3.1.15 | GPAM or GPAT3 or GPAT4 or GPAT2 | 12573444, 17170135, 17389595
MAR00534 | linoleoyl-CoA + sn-glycerol-3-phosphate => 1-acylglycerol-3P-lin + CoA | cytosol | 2.3.1.15 | GPAM or GPAT3 or GPAT4 or GPAT2 | 12573444, 17170135, 17389595
MAR00535 | gamma-linolenoyl-CoA + sn-glycerol-3-phosphate => 1-acylglycerol-3P-gamma-lin + CoA | cytosol | 2.3.1.15 | GPAM or GPAT3 or GPAT4 or GPAT2 | 12573444, 17170135, 17389595
MAR00536 | dihomo-gamma-linolenoyl-CoA + sn-glycerol-3-phosphate => 1-acylglycerol-3P-dihomo-gamma + CoA | cytosol | 2.3.1.15 | GPAM or GPAT3 or GPAT4 or GPAT2 | 12573444, 17170135, 17389595
MAR00537 | arachidonyl-CoA + sn-glycerol-3-phosphate => 1-acylglycerol-3P-arach + CoA | cytosol | 2.3.1.15 | GPAM or GPAT3 or GPAT4 or GPAT2 | 12573444, 17170135, 17389595
MAR00538 | (7Z,10Z,13Z,16Z)-docosatetraenoyl-CoA + sn-glycerol-3-phosphate => 1-acylglycerol-3P-7,10,13,16-docosa + CoA | cytosol | 2.3.1.15 | GPAM or GPAT3 or GPAT4 or GPAT2 | 12573444, 17170135, 17389595
MAR00539 | (9Z,12Z,15Z,18Z)-tetracosatetraenoyl-CoA + sn-glycerol-3-phosphate => 1-acylglycerol-3P-9,12,15,18-tetraco + CoA | cytosol | 2.3.1.15 | GPAM or GPAT3 or GPAT4 or GPAT2 | 12573444, 17170135, 17389595
MAR00540 | (6Z,9Z,12Z,15Z,18Z)-tetracosapentaenoyl-CoA + sn-glycerol-3-phosphate => 1-acylglycerol-3P-6,9,12,15,18-tetraco + CoA | cytosol | 2.3.1.15 | GPAM or GPAT3 or GPAT4 or GPAT2 | 12573444, 17170135, 17389595
MAR00541 | (4Z,7Z,10Z,13Z,16Z)-docosapentaenoyl-CoA + sn-glycerol-3-phosphate => 1-acylglycerol-3P-4,7,10,13,16-docosa + CoA | cytosol | 2.3.1.15 | GPAM or GPAT3 or GPAT4 or GPAT2 | 12573444, 17170135, 17389595
MAR00542 | (11Z,14Z)-eicosadienoyl-CoA + sn-glycerol-3-phosphate => 1-acylglycerol-3P-11,14-eicosa + CoA | cytosol | 2.3.1.15 | GPAM or GPAT3 or GPAT4 or GPAT2 | 12573444, 17170135, 17389595
MAR00543 | (13Z,16Z)-docosadienoyl-CoA + sn-glycerol-3-phosphate => 1-acylglycerol-3P-13,16-docosa + CoA | cytosol | 2.3.1.15 | GPAM or GPAT3 or GPAT4 or GPAT2 | 12573444, 17170135, 17389595
MAR00544 | 10,13,16-docosatrienoyl-CoA + sn-glycerol-3-phosphate => 1-acylglycerol-3P-10,13,16-docosa + CoA | cytosol | 2.3.1.15 | GPAM or GPAT3 or GPAT4 or GPAT2 | 12573444, 17170135, 17389595
ATP:acylglycerol 3-phosphotransferase | 1-acylglycerol-LD-TG1 pool + ATP => ADP + H+ + 1-acylglycerol-3P pool | cytosol | 2.7.1.94 | AGK | -
acyl-CoA:1-acyl-sn-glycerol-3-phosphate 2-O-acyltransferase | 1-acylglycerol-3P pool + acyl-CoA pool => CoA + phosphatidate-LD-TAG pool | cytosol | 2.3.1.51 | ABHD5 or AGPAT4 or MBOAT2 or AGPAT5 or AGPAT3 or AGPAT2 or MBOAT1 or LCLAT1 or AGPAT1 | 16620771
1,2-diacyl-sn-glycerol 3-phosphate phosphohydrolase | H2O + phosphatidate-LD-TAG pool => 1,2-diacylglycerol-LD-TAG pool + Pi | cytosol | 3.1.3.4 | PLPP1 or LPIN2 or PLPPR2 or PLPPR4 or PLPPR3 or LPIN3 or LPIN1 or PLPP2 or PLPP5 or PLPP3 or PLPP4 | 15258914, 8403799
ATP:acylglycerol 3-phosphotransferase | 1-acylglycerol-LD-PC pool + ATP => ADP + H+ + 1-acylglycerol-3P pool | cytosol | 2.7.1.94 | AGK | -
ATP:acylglycerol 3-phosphotransferase | 1-acylglycerol-LD-PE pool + ATP => ADP + H+ + 1-acylglycerol-3P pool | cytosol | 2.7.1.94 | AGK | -
ATP:acylglycerol 3-phosphotransferase | 1-acylglycerol-LD-PS pool + ATP => ADP + H+ + 1-acylglycerol-3P pool | cytosol | 2.7.1.94 | AGK | -
ATP:acylglycerol 3-phosphotransferase | 1-acylglycerol-LD-PI pool + ATP => ADP + H+ + 1-acylglycerol-3P pool | cytosol | 2.7.1.94 | AGK | -
ATP:acylglycerol 3-phosphotransferase | 1-acylglycerol-LD-SM pool + ATP => ADP + H+ + 1-acylglycerol-3P pool | cytosol | 2.7.1.94 | AGK | -
ethanolamine-phosphate phosphate-lyase (deaminating | ethanolamine-phosphate + H2O => acetaldehyde + H+ + NH3 + Pi | cytosol | 4.2.3.2 | ETNPPL | 5498429
Glycerone phosphate phosphohydrolase | DHAP + H2O <=> glycerone + Pi | extracellular | 3.1.3.1 | ALPL or ALPP or ALPG or ALPI | 1730777, 3042787
phosphatidylcholine 2-acylhydrolase | H2O + PC-LD pool => 2-lysolecithin pool + H+ + fatty acid pool | lysosome | 3.1.1.4 | PLA2G10 or PLA2G3 or PLA2G4C or PLA2G4A or PLA2G2D or PLA2G12A or PLA2G5 or PLA2G2F or PLA2G4D or PLB1 or PLA2G4F or PLA2G1B or PLAAT3 or PLA2G6 or PLA2G4E or PLA2G2A or PLA2G2E or PLA2G4B | 11275266, 14744027, 7356635
CDPethanolamine:1-alkyl-2-acylglycerol ethanolaminephosphotransferase | 1-alkyl-2-acylglycerol + CDP-ethanolamine => 1-alkyl-2-acylglycerophosphoethanolamine + CMP + H+ | cytosol | 2.7.8.1 | CEPT1 or SELENOI | -

Genes: AKR1B1, AKR1A1, ADH6, ADH1A, ADH7, ADH1B, ADH5, AKR1B10, ADH4, ADH1C, ALDH3A2, ALDH2, ALDH1B1, ALDH9A1, ALDH7A1, PLA2G10, PLA2G3, PLA2G4C, PLA2G4A, PLA2G2D, PLA2G12A, PLA2G5, PLA2G2F, PLA2G4D, PLB1, PLA2G4F, PLA2G1B, PLAAT3, PLA2G6, PLA2G4E, PLA2G2A, PLA2G2E, PLA2G4B, GPAM, GPAT3, GPAT4, GPAT2, ABHD5, AGPAT4, MBOAT2, AGPAT5, AGPAT3, AGPAT2, MBOAT1, LCLAT1, AGPAT1, PLPP1, LPIN2, PLPPR2, PLPPR4, PLPPR3, LPIN3, LPIN1, PLPP2, PLPP5, PLPP3, PLPP4, AGK, ETNPPL, ALPL, ALPP, ALPG, ALPI, CEPT1, SELENOI